Reactions with no subsystem in Klebsiella pneumoniae subsp. pneumoniae MGH 78578 (part 3 of 5)
Subsystem of Klebsiella pneumoniae MGH 78578 SEED model (ModelSEED/ProjectNotebooks), a genome-scale metabolic model of Klebsiella pneumoniae subsp. pneumoniae MGH 78578. It holds 767 reactions and 633 genes.

299. Phospholipase A2 (phosphatidylglycerol, n-C18:0) (periplasm) (rxn10380), EC 3.1.1.4
   H2O + Phosphatidylglycerol dioctadecanoyl ⇌ H+ + ocdca_C18H35O2 + 1-Acyl-sn-glycero-3-phosphoglycerol octadecanoyl  (cytosol)
   Genes: peg.4349

300. Phospholipase A2 (phosphatidylethanolamine, n-C18:0) (periplasm) (rxn10379), EC 3.1.1.4
   H2O + phosphatidylethanolamine dioctadecanoyl ⇌ 3 H+ + ocdca_C18H35O2 + L-2-Lysophosphatidylethanolamine  (cytosol)
   Genes: peg.4349

301. Phospholipase A1 (phosphatidylglycerol, n-C18:0) (periplasm) (rxn10377), EC 3.1.1.32
   H2O + Phosphatidylglycerol dioctadecanoyl ⇌ H+ + ocdca_C18H35O2 + 2-Acyl-sn-glycero-3-phosphoglycerol octadecanoyl  (cytosol)
   Genes: peg.4349

302. Lysophospholipase L2 (2-acylglycerophosphoglycerol, n-C18:0) (rxn08850), EC 3.1.1.5
   H2O + 2-Acyl-sn-glycero-3-phosphoglycerol octadecanoyl ⇌ H+ + ocdca + Glycerophosphoglycerol  (cytosol)
   Genes: peg.4354

303. Phospholipase A1 (phosphatidylethanolamine, n-C18:0) (periplasm) (rxn09135), EC 3.1.1.32
   H2O + phosphatidylethanolamine dioctadecanoyl ⇌ H+ + ocdca + 2-Acyl-sn-glycero-3-phosphoethanolamine (n-C18:0)  (cytosol)
   Genes: peg.4349

304. Phospholipase A2 (phosphatidylethanolamine, n-C18:0) (periplasm) (rxn09156), EC 3.1.1.4
   H2O + phosphatidylethanolamine dioctadecanoyl ⇌ 3 H+ + ocdca + L-2-Lysophosphatidylethanolamine  (cytosol)
   Genes: peg.4349

305. Phospholipase A2 (phosphatidylethanolamine, n-C18:1) (periplasm) (rxn09157), EC 3.1.1.4
   H2O + phosphatidylethanolamine dioctadec-11-enoyl ⇌ H+ + L-2-Lysophosphatidylethanolamine + octadecenoate  (cytosol)
   Genes: peg.4349

306. Lysophospholipase L1 (2-acylglycerophosphoethanolamine, n-C18:0) (periplasm) (rxn08808), EC 3.1.1.5
   H2O + H+ + L-2-Lysophosphatidylethanolamine → Glycerophosphoethanolamine + ocdca  (cytosol)
   Genes: peg.4354

307. Lysophospholipase L1 (2-acylglycerophosphoethanolamine, n-C18:0) (periplasm) (rxn10369), EC 3.1.1.5
   H2O + H+ + L-2-Lysophosphatidylethanolamine → Glycerophosphoethanolamine + ocdca_C18H35O2  (cytosol)
   Genes: peg.4354

308. Phospholipase A2 (phosphatidate, n-C18:1) (periplasm) (rxn09150), EC 3.1.1.4
   H2O + 1,2-dioctadec-11-enoyl-sn-glycerol 3-phosphate ⇌ H+ + octadecenoate + 1-octadec-11-enoyl-sn-glycerol 3-phosphate  (cytosol)
   Genes: peg.4349

309. Phospholipase A2 (phosphatidylglycerol, n-C18:1) (periplasm) (rxn09164), EC 3.1.1.4
   H2O + Phosphatidylglycerol dioctadec-11-enoyl ⇌ H+ + octadecenoate + 1-Acyl-sn-glycero-3-phosphoglycerol octadec-11-enoyl  (cytosol)
   Genes: peg.4349

310. fatty-acid--CoA ligase (octadecenoate) (rxn09448), EC 6.2.1.3
   ATP + CoA + H+ + octadecenoate → PPi + AMP + Octadecenoyl-CoA  (cytosol)
   Genes: peg.2334

311. Phospholipase A1 (phosphatidylglycerol, n-C18:1) (periplasm) (rxn09143), EC 3.1.1.32
   H2O + Phosphatidylglycerol dioctadec-11-enoyl ⇌ H+ + octadecenoate + 2-Acyl-sn-glycero-3-phosphoglycerol octadec-11-enoyl  (cytosol)
   Genes: peg.4349

312. Lysophospholipase L1 (2-acylglycerophosphotidate, n-C18:1) (periplasm) (rxn08802), EC 3.1.1.5
   H2O + 1-octadec-11-enoyl-sn-glycerol 3-phosphate ⇌ H+ + Glycerol-3-phosphate + octadecenoate  (cytosol)
   Genes: peg.4354

313. glycerol-3-phosphate transport in via proton symport (rxn05578)
   H+ [extracellular] + Glycerol-3-phosphate [extracellular] ⇌ H+ [cytosol] + Glycerol-3-phosphate [cytosol]
   Genes: peg.2651

314. Phosphatidylglycerol synthase (n-C18:1) (rxn09114), EC 2.7.8.5
   Glycerol-3-phosphate + CDP-1,2-dioctadec-11-enoylglycerol ⇌ CMP + Phosphatidylglycerophosphate dioctadec-11-enoyl  (cytosol)
   Genes: peg.2422

315. phosphatidylglycerol phosphate phosphatase (n-C18:1) (rxn09107), EC 3.1.3.27
   H2O + Phosphatidylglycerophosphate dioctadec-11-enoyl → Phosphate + H+ + Phosphatidylglycerol dioctadec-11-enoyl  (cytosol)
   Genes: peg.374

316. Phosphatidylglycerol synthase (n-C14:0) (rxn09109), EC 2.7.8.5
   Glycerol-3-phosphate + CDP-1,2-ditetradecanoylglycerol ⇌ CMP + Phosphatidylglycerophosphate ditetradecanoyl  (cytosol)
   Genes: peg.2422

317. phosphatidylglycerol phosphate phosphatase (n-C14:0) (rxn09102), EC 3.1.3.27
   H2O + Phosphatidylglycerophosphate ditetradecanoyl → Phosphate + H+ + Phosphatidylglycerol ditetradecanoyl  (cytosol)
   Genes: peg.374

318. Lysophospholipase L1 (2-acylglycerophosphotidate, n-C14:1) (periplasm) (rxn08798), EC 3.1.1.5
   H2O + 1-tetradec-7-enoyl-sn-glycerol 3-phosphate ⇌ H+ + Glycerol-3-phosphate + tetradecenoate  (cytosol)
   Genes: peg.4354

319. glycerol-3-phosphate acyltransferase (C16:1) (rxn08550), EC 2.3.1.15
   Glycerol-3-phosphate + Hexadecenoyl-ACP → ACP + 1-hexadec-9-enoyl-sn-glycerol 3-phosphate  (cytosol)
   Genes: (peg.1105 and peg.3469) or (peg.4447)

320. 1-hexadec-7-enoyl-sn-glycerol 3-phosphate O-acyltransferase (n-C16:1) (rxn08087), EC 2.3.1.51
   Hexadecenoyl-ACP + 1-hexadec-9-enoyl-sn-glycerol 3-phosphate → ACP + 1,2-dihexadec-9-enoyl-sn-glycerol 3-phosphate  (cytosol)
   Genes: peg.3440

321. diacylglycerol kinase (n-C16:1) (rxn08298), EC 2.7.1.107
   ATP + 1,2-Diacyl-sn-glycerol dihexadec-9-enoyl ⇌ ADP + 1,2-dihexadec-9-enoyl-sn-glycerol 3-phosphate  (cytosol)
   Genes: peg.4448

322. CDP-diacylglycerol synthetase (n-C16:1) (rxn08310), EC 2.7.7.41
   CTP + 1,2-dihexadec-9-enoyl-sn-glycerol 3-phosphate ⇌ PPi + CDP-1,2-dihexadec-9-enoylglycerol  (cytosol)
   Genes: peg.192

323. CDP-Diacylglycerol pyrophostatase (n-C16:1) (rxn08203), EC 3.6.1.26
   H2O + CDP-1,2-dihexadec-9-enoylglycerol → CMP + 1,2-dihexadec-9-enoyl-sn-glycerol 3-phosphate  (cytosol)
   Genes: peg.4047

324. Phospholipase A2 (phosphatidate, n-C16:1) (periplasm) (rxn09148), EC 3.1.1.4
   H2O + 1,2-dihexadec-9-enoyl-sn-glycerol 3-phosphate ⇌ H+ + hexadecenoate + 1-hexadec-9-enoyl-sn-glycerol 3-phosphate  (cytosol)
   Genes: peg.4349

325. fatty-acid--CoA ligase (hexadecenoate), peroxisomal (rxn09450), EC 6.2.1.3
   ATP + CoA + H+ + hexadecenoate → PPi + AMP + Hexadecenoyl-CoA  (cytosol)
   Genes: peg.2334

326. Phospholipase A2 (phosphatidylethanolamine, n-C16:1) (periplasm) (rxn09155), EC 3.1.1.4
   H2O + phosphatidylethanolamine dihexadec-9enoyl ⇌ H+ + hexadecenoate + 1-Acyl-sn-glycero-3-phosphoethanolamine hexadec-9-enoyl  (cytosol)
   Genes: peg.4349

327. Phospholipase A2 (phosphatidylglycerol, n-C16:1) (periplasm) (rxn09162), EC 3.1.1.4
   H2O + Phosphatidylglycerol dihexadec-9-enoyl ⇌ H+ + hexadecenoate + 1-Acyl-sn-glycero-3-phosphoglycerol hexadec-9-enoyl  (cytosol)
   Genes: peg.4349

328. Phosphatidylserine syntase (n-C16:1) (rxn09209), EC 2.7.8.8
   L-Serine + CDP-1,2-dihexadec-9-enoylglycerol → CMP + H+ + phosphatidylserine dihexadec-9-enoyl  (cytosol)
   Genes: peg.2916

329. Phosphatidylserine decarboxylase (n-C16:1) (rxn09201), EC 4.1.1.65
   2 H+ + phosphatidylserine dihexadec-9-enoyl ⇌ CO2 + phosphatidylethanolamine dihexadec-9enoyl  (cytosol)
   Genes: peg.4574

330. Phosphatidylglycerol synthase (n-C14:1) (rxn09110), EC 2.7.8.5
   Glycerol-3-phosphate + CDP-1,2-ditetradec-7-enoylglycerol ⇌ CMP + Phosphatidylglycerophosphate ditetradec-7-enoyl  (cytosol)
   Genes: peg.2422

331. phosphatidylglycerol phosphate phosphatase (n-C14:1) (rxn09103), EC 3.1.3.27
   H2O + Phosphatidylglycerophosphate ditetradec-7-enoyl → Phosphate + H+ + Phosphatidylglycerol ditetradec-7-enoyl  (cytosol)
   Genes: peg.374

332. Phospholipase A1 (phosphatidylglycerol, n-C14:1) (periplasm) (rxn09139), EC 3.1.1.32
   H2O + Phosphatidylglycerol ditetradec-7-enoyl ⇌ H+ + tetradecenoate + 2-Acyl-sn-glycero-3-phosphoglycerol tetradec-7-enoyl  (cytosol)
   Genes: peg.4349

333. Phospholipase A2 (phosphatidylethanolamine, n-C14:1) (periplasm) (rxn09153), EC 3.1.1.4
   H2O + phosphatidylethanolamine ditetradec-7-enoyl ⇌ H+ + tetradecenoate + 1-Acyl-sn-glycero-3-phosphoethanolamine tetradec-7-enoyl  (cytosol)
   Genes: peg.4349

334. Phospholipase A2 (phosphatidylglycerol, n-C14:1) (periplasm) (rxn09160), EC 3.1.1.4
   H2O + Phosphatidylglycerol ditetradec-7-enoyl ⇌ H+ + tetradecenoate + 1-Acyl-sn-glycero-3-phosphoglycerol tetradec-7-enoyl  (cytosol)
   Genes: peg.4349

335. glycerol-3-phosphate acyltransferase (C18:1) (rxn08552), EC 2.3.1.15
   Glycerol-3-phosphate + Octadecenoyl-ACP → ACP + 1-octadec-11-enoyl-sn-glycerol 3-phosphate  (cytosol)
   Genes: (peg.1105 and peg.3469) or (peg.4447)

336. 1-octadec-7-enoyl-sn-glycerol 3-phosphate O-acyltransferase (n-C18:1) (rxn08089), EC 2.3.1.51
   Octadecenoyl-ACP + 1-octadec-11-enoyl-sn-glycerol 3-phosphate → ACP + 1,2-dioctadec-11-enoyl-sn-glycerol 3-phosphate  (cytosol)
   Genes: peg.3440

337. CDP-diacylglycerol synthetase (n-C18:1) (rxn08312), EC 2.7.7.41
   CTP + 1,2-dioctadec-11-enoyl-sn-glycerol 3-phosphate ⇌ PPi + CDP-1,2-dioctadec-11-enoylglycerol  (cytosol)
   Genes: peg.192

338. CDP-Diacylglycerol pyrophostatase (n-C18:1) (rxn08205), EC 3.6.1.26
   H2O + CDP-1,2-dioctadec-11-enoylglycerol → CMP + 1,2-dioctadec-11-enoyl-sn-glycerol 3-phosphate  (cytosol)
   Genes: peg.4047

339. diacylglycerol kinase (n-C18:1) (rxn08300), EC 2.7.1.107
   ATP + 1,2-Diacyl-sn-glycerol dioctadec-11-enoyl ⇌ ADP + 1,2-dioctadec-11-enoyl-sn-glycerol 3-phosphate  (cytosol)
   Genes: peg.4448

340. Phospholipase A1 (phosphatidate, n-C18:1) (periplasm) (rxn09129), EC 3.1.1.32
   H2O + 1,2-dioctadec-11-enoyl-sn-glycerol 3-phosphate ⇌ H+ + octadecenoate + 2-octadec-11-enoyl-sn-glycerol 3-phosphate  (cytosol)
   Genes: peg.4349

341. Phospholipase A1 (phosphatidylethanolamine, n-C18:1) (periplasm) (rxn09136), EC 3.1.1.32
   H2O + phosphatidylethanolamine dioctadec-11-enoyl ⇌ H+ + octadecenoate + 2-Acyl-sn-glycero-3-phosphoethanolamine octadec-11-enoyl  (cytosol)
   Genes: peg.4349

342. Phosphatidylserine syntase (n-C18:1) (rxn09211), EC 2.7.8.8
   L-Serine + CDP-1,2-dioctadec-11-enoylglycerol → CMP + H+ + phosphatidylserine dioctadec-11-enoyl  (cytosol)
   Genes: peg.2916

343. Phosphatidylserine decarboxylase (n-C18:1) (rxn09203), EC 4.1.1.65
   2 H+ + phosphatidylserine dioctadec-11-enoyl ⇌ CO2 + phosphatidylethanolamine dioctadec-11-enoyl  (cytosol)
   Genes: peg.4574

344. Lysophospholipase L2 (2-acylglycerophosphoglycerol, n-C14:0) (rxn08846), EC 3.1.1.5
   H2O + 2-Acyl-sn-glycero-3-phosphoglycerol tetradecanoyl ⇌ H+ + Glycerophosphoglycerol + Myristic acid  (cytosol)
   Genes: peg.4354

345. Lysophospholipase L2 (2-acylglycerophosphoglycerol, n-C16:0) (rxn08848), EC 3.1.1.5
   H2O + 2-Acyl-sn-glycero-3-phosphoglycerol hexadecanoyl ⇌ H+ + Palmitate + Glycerophosphoglycerol  (cytosol)
   Genes: peg.4354

346. Phospholipase A1 (phosphatidate, n-C16:0) (periplasm) (rxn09126), EC 3.1.1.32
   H2O + 1,2-dihexadecanoyl-sn-glycerol 3-phosphate ⇌ H+ + Palmitate + 2-hexadecanoyl-sn-glycerol 3-phosphate  (cytosol)
   Genes: peg.4349

347. Tetradecanoate transport via proton symport (rxn10163)
   H+ [extracellular] + Myristic acid [extracellular] ⇌ H+ [cytosol] + Myristic acid [cytosol]
   Genes: peg.2737

348. diacylglycerol kinase (n-C18:0) (rxn08299), EC 2.7.1.107
   ATP + 1,2-Diacyl-sn-glycerol dioctadecanoyl ⇌ ADP + 1,2-dioctadecanoyl-sn-glycerol 3-phosphate  (cytosol)
   Genes: peg.4448

349. Phosphatidylserine syntase (n-C18:0) (rxn09210), EC 2.7.8.8
   L-Serine + CDP-1,2-dioctadecanoylglycerol → CMP + H+ + phosphatidylserine dioctadecanoyl  (cytosol)
   Genes: peg.2916

350. Phosphatidylserine decarboxylase (n-C18:0) (rxn09202), EC 4.1.1.65
   2 H+ + phosphatidylserine dioctadecanoyl ⇌ CO2 + phosphatidylethanolamine dioctadecanoyl  (cytosol)
   Genes: peg.4574

351. 1-tetradec-7-enoyl-sn-glycerol 3-phosphate O-acyltransferase (n-C14:1) (rxn08085), EC 2.3.1.51
   Tetradecenoyl-ACP + 1-tetradec-7-enoyl-sn-glycerol 3-phosphate → ACP + 1,2-ditetradec-7-enoyl-sn-glycerol 3-phosphate  (cytosol)
   Genes: peg.3440

352. diacylglycerol kinase (n-C14:1) (rxn08296), EC 2.7.1.107
   ATP + 1,2-Diacyl-sn-glycerol ditetradec-7-enoyl ⇌ ADP + 1,2-ditetradec-7-enoyl-sn-glycerol 3-phosphate  (cytosol)
   Genes: peg.4448

353. CDP-diacylglycerol synthetase (n-C14:1) (rxn08308), EC 2.7.7.41
   CTP + 1,2-ditetradec-7-enoyl-sn-glycerol 3-phosphate ⇌ PPi + CDP-1,2-ditetradec-7-enoylglycerol  (cytosol)
   Genes: peg.192

354. Phosphatidylserine syntase (n-C14:1) (rxn09207), EC 2.7.8.8
   L-Serine + CDP-1,2-ditetradec-7-enoylglycerol → CMP + H+ + phosphatidylserine ditetradec-7-enoyl  (cytosol)
   Genes: peg.2916

355. Phosphatidylserine decarboxylase (n-C14:1) (rxn09199), EC 4.1.1.65
   2 H+ + phosphatidylserine ditetradec-7-enoyl ⇌ CO2 + phosphatidylethanolamine ditetradec-7-enoyl  (cytosol)
   Genes: peg.4574

356. CDP-Diacylglycerol pyrophostatase (n-C14:1) (rxn08201), EC 3.6.1.26
   H2O + CDP-1,2-ditetradec-7-enoylglycerol → CMP + 1,2-ditetradec-7-enoyl-sn-glycerol 3-phosphate  (cytosol)
   Genes: peg.4047

357. 4-methyl-3-oxo-hexanoyl-ACP:NADP+ oxidoreductase (rxn05360), EC 1.1.1.0
   NADPH + H+ + 4-methyl-3-oxo-hexanoyl-ACP ⇌ NADP + 4-methyl-3-hydroxy-hexanoyl-ACP  (cytosol)
   Genes: (peg.1108) or (peg.1712) or (peg.841)

358. 4-methyl-3-hydroxy-hexanoyl-ACP hydro-lyase (rxn05361), EC 4.2.1.0
   4-methyl-3-hydroxy-hexanoyl-ACP ⇌ H2O + 4-methyl-trans-hex-2-enoyl-ACP  (cytosol)
   Genes: peg.197

359. 4-methyl-trans-hex-2-enoyl-ACP:NAD+ oxidoreductase (A-specific) (rxn05433), EC 1.3.1.0
   NADH + H+ + 4-methyl-trans-hex-2-enoyl-ACP → NAD + 4-methyl-hexanoyl-ACP  (cytosol)
   Genes: peg.1308

360. 4-methyl-hexanoyl-ACP:malonyl-[acyl-carrier-protein] C-acyltransferase (decarboxylating) (rxn05363), EC 2.3.1.0
   H+ + Malonyl-acyl-carrierprotein- + 4-methyl-hexanoyl-ACP → CO2 + ACP + 6-methyl-3-oxo-octanoyl-ACP  (cytosol)
   Genes: peg.1106 and peg.1110

361. 6-methyl-3-oxo-octanoyl-ACP:NADP+ oxidoreductase (rxn05364), EC 1.1.1.0
   NADPH + H+ + 6-methyl-3-oxo-octanoyl-ACP ⇌ NADP + 6-methyl-3-hydroxy-octanoyl-ACP  (cytosol)
   Genes: (peg.1108) or (peg.1712) or (peg.841)

362. 6-methyl-3-hydroxy-octanoyl-ACP hydro-lyase (rxn05365), EC 4.2.1.0
   6-methyl-3-hydroxy-octanoyl-ACP ⇌ H2O + 6-methyl-trans-oct-2-enoyl-ACP  (cytosol)
   Genes: peg.197

363. 6-methyl-trans-oct-2-enoyl-ACP:NAD+ oxidoreductase (A-specific) (rxn05434), EC 1.3.1.0
   NADH + H+ + 6-methyl-trans-oct-2-enoyl-ACP → NAD + 6-methyl-octanoyl-ACP  (cytosol)
   Genes: peg.1308

364. 6-methyl-octanoyl-ACP:malonyl-[acyl-carrier-protein] C-acyltransferase (decarboxylating) (rxn05367), EC 2.3.1.0
   H+ + Malonyl-acyl-carrierprotein- + 6-methyl-octanoyl-ACP → CO2 + ACP + 8-methyl-3-oxo-decanoyl-ACP  (cytosol)
   Genes: peg.1106 and peg.1110

365. 8-methyl-3-oxo-decanoyl-ACP:NADP+ oxidoreductase (rxn05368), EC 1.1.1.0
   NADPH + H+ + 8-methyl-3-oxo-decanoyl-ACP ⇌ NADP + 8-methyl-3-hydroxy-decanoyl-ACP  (cytosol)
   Genes: (peg.1108) or (peg.1712) or (peg.841)

366. 8-methyl-3-hydroxy-decanoyl-ACP hydro-lyase (rxn05369), EC 4.2.1.0
   8-methyl-3-hydroxy-decanoyl-ACP ⇌ H2O + 8-methyl-trans-dec-2-enoyl-ACP  (cytosol)
   Genes: peg.197

367. 8-methyl-trans-dec-2-enoyl-ACP:NAD+ oxidoreductase (A-specific) (rxn05435), EC 1.3.1.0
   NADH + H+ + 8-methyl-trans-dec-2-enoyl-ACP → NAD + 8-methyl-decanoyl-ACP  (cytosol)
   Genes: peg.1308

368. 8-methyl-decanoyl-ACP:malonyl-[acyl-carrier-protein] C-acyltransferase (decarboxylating) (rxn05371), EC 2.3.1.0
   H+ + Malonyl-acyl-carrierprotein- + 8-methyl-decanoyl-ACP → CO2 + ACP + 10-methyl-3-oxo-dodecanoyl-ACP  (cytosol)
   Genes: peg.1106 and peg.1110

369. 10-methyl-3-oxo-dodecanoyl-ACP:NADP+ oxidoreductase (rxn05372), EC 1.1.1.0
   NADPH + H+ + 10-methyl-3-oxo-dodecanoyl-ACP ⇌ NADP + 10-methyl-3-hydroxy-dodecanoyl-ACP  (cytosol)
   Genes: (peg.1108) or (peg.1712) or (peg.841)

370. 10-methyl-3-hydroxy-dodecanoyl-ACP hydro-lyase (rxn05373), EC 4.2.1.0
   10-methyl-3-hydroxy-dodecanoyl-ACP ⇌ H2O + 10-methyl-trans-dodec-2-enoyl-ACP  (cytosol)
   Genes: peg.197

371. 10-methyl-trans-dodec-2-enoyl-ACP:NAD+ oxidoreductase (A-specific) (rxn05436), EC 1.3.1.0
   NADH + H+ + 10-methyl-trans-dodec-2-enoyl-ACP → NAD + 10-methyl-dodecanoyl-ACP  (cytosol)
   Genes: peg.1308

372. 10-methyl-dodecanoyl-ACP:malonyl-[acyl-carrier-protein] C-acyltransferase (decarboxylating) (rxn05375), EC 2.3.1.0
   H+ + Malonyl-acyl-carrierprotein- + 10-methyl-dodecanoyl-ACP → CO2 + ACP + 12-methyl-3-oxo-tetra-decanoyl-ACP  (cytosol)
   Genes: peg.1106 and peg.1110

373. 12-methyl-3-oxo-tetra-decanoyl-ACP:NADP+ oxidoreductase (rxn05376), EC 1.1.1.0
   NADPH + H+ + 12-methyl-3-oxo-tetra-decanoyl-ACP ⇌ NADP + 12-methyl-3-hydroxy-tetra-decanoyl-ACP  (cytosol)
   Genes: (peg.1108) or (peg.1712) or (peg.841)

374. 12-methyl-3-hydroxy-tetra-decanoyl-ACP hydro-lyase (rxn05377), EC 4.2.1.0
   12-methyl-3-hydroxy-tetra-decanoyl-ACP ⇌ H2O + 12-methyl-trans-tetra-dec-2-enoyl-ACP  (cytosol)
   Genes: peg.197

375. 12-methyl-trans-tetra-dec-2-enoyl-ACP:NAD+ oxidoreductase (A-specific) (rxn05437), EC 1.3.1.0
   NADH + H+ + 12-methyl-trans-tetra-dec-2-enoyl-ACP → NAD + 12-methyl-tetra-decanoyl-ACP  (cytosol)
   Genes: peg.1308

376. 12-methyl-tetra-decanoyl-ACP:malonyl-[acyl-carrier-protein] C-acyltransferase (decarboxylating) (rxn05379), EC 2.3.1.0
   H+ + Malonyl-acyl-carrierprotein- + 12-methyl-tetra-decanoyl-ACP → CO2 + ACP + 14-methyl-3-oxo-hexa-decanoyl-ACP  (cytosol)
   Genes: peg.1106 and peg.1110

377. 14-methyl-3-oxo-hexa-decanoyl-ACP:NADP+ oxidoreductase (rxn05380), EC 1.1.1.0
   NADPH + H+ + 14-methyl-3-oxo-hexa-decanoyl-ACP ⇌ NADP + 14-methyl-3-hydroxy-hexa-decanoyl-ACP  (cytosol)
   Genes: (peg.1108) or (peg.1712) or (peg.841)

378. 14-methyl-3-hydroxy-hexa-decanoyl-ACP hydro-lyase (rxn05381), EC 4.2.1.0
   14-methyl-3-hydroxy-hexa-decanoyl-ACP ⇌ H2O + 14-methyl-trans-hexa-dec-2-enoyl-ACP  (cytosol)
   Genes: peg.197

379. 14-methyl-trans-hexa-dec-2-enoyl-ACP:NAD+ oxidoreductase (A-specific) (rxn05438), EC 1.3.1.0
   NADH + H+ + 14-methyl-trans-hexa-dec-2-enoyl-ACP → NAD + 14-methyl-hexa-decanoyl-ACP  (cytosol)
   Genes: peg.1308

380. palmitoyl-1-acylglycerol-3-phosphate O-acyltransferase (rxn10211), EC 2.3.1.51
   Palmitoyl-CoA + 1-hexadecanoyl-sn-glycerol 3-phosphate → CoA + 1,2-dihexadecanoyl-sn-glycerol 3-phosphate  (cytosol)
   Genes: peg.3440

381. diacylglycerol kinase (n-C16:0) (rxn08297), EC 2.7.1.107
   ATP + 1,2-Diacyl-sn-glycerol dihexadecanoyl ⇌ ADP + 1,2-dihexadecanoyl-sn-glycerol 3-phosphate  (cytosol)
   Genes: peg.4448

382. CDP-diacylglycerol synthetase (n-C16:0) (rxn08309), EC 2.7.7.41
   CTP + 1,2-dihexadecanoyl-sn-glycerol 3-phosphate ⇌ PPi + CDP-1,2-dihexadecanoylglycerol  (cytosol)
   Genes: peg.192

383. Phosphatidylserine syntase (n-C16:0) (rxn09208), EC 2.7.8.8
   L-Serine + CDP-1,2-dihexadecanoylglycerol → CMP + H+ + phosphatidylserine dihexadecanoyl  (cytosol)
   Genes: peg.2916

384. Phosphatidylserine decarboxylase (n-C16:0) (rxn09200), EC 4.1.1.65
   2 H+ + phosphatidylserine dihexadecanoyl ⇌ CO2 + phosphatidylethanolamine dihexadecanoyl  (cytosol)
   Genes: peg.4574

385. CDP-Diacylglycerol pyrophostatase (n-C16:0) (rxn08202), EC 3.6.1.26
   H2O + CDP-1,2-dihexadecanoylglycerol → CMP + 1,2-dihexadecanoyl-sn-glycerol 3-phosphate  (cytosol)
   Genes: peg.4047

386. 1-hexadecanoyl-sn-glycerol 3-phosphate O-acyltransferase (n-C16:0) (rxn08086), EC 2.3.1.51
   Palmitoyl-ACP + 1-hexadecanoyl-sn-glycerol 3-phosphate → ACP + 1,2-dihexadecanoyl-sn-glycerol 3-phosphate  (cytosol)
   Genes: peg.3440

387. CDP-Diacylglycerol pyrophostatase (n-C14:0) (rxn08200), EC 3.6.1.26
   H2O + CDP-1,2-ditetradecanoylglycerol → CMP + 1,2-ditetradecanoyl-sn-glycerol 3-phosphate  (cytosol)
   Genes: peg.4047

388. diacylglycerol kinase (n-C14:0) (rxn08295), EC 2.7.1.107
   ATP + 1,2-Diacyl-sn-glycerol ditetradecanoyl ⇌ ADP + 1,2-ditetradecanoyl-sn-glycerol 3-phosphate  (cytosol)
   Genes: peg.4448

389. 1-tetradecanoyl-sn-glycerol 3-phosphate O-acyltransferase (n-C14:0) (rxn08084), EC 2.3.1.51
   Myristoyl-ACP + 1-tetradecanoyl-sn-glycerol 3-phosphate → ACP + 1,2-ditetradecanoyl-sn-glycerol 3-phosphate  (cytosol)
   Genes: peg.3440

390. 5-methyl-3-oxo-hexanoyl-ACP:NADP+ oxidoreductase (rxn05385), EC 1.1.1.0
   NADPH + H+ + 5-methyl-3-oxo-hexanoyl-ACP ⇌ NADP + 5-methyl-3-hydroxy-hexanoyl-ACP  (cytosol)
   Genes: (peg.1108) or (peg.1712) or (peg.841)

391. 5-methyl-3-hydroxy-hexanoyl-ACP hydro-lyase (rxn05386), EC 4.2.1.0
   5-methyl-3-hydroxy-hexanoyl-ACP ⇌ H2O + 5-methyl-trans-hex-2-enoyl-ACP  (cytosol)
   Genes: peg.197

392. 5-methyl-trans-hex-2-enoyl-ACP:NAD+ oxidoreductase (A-specific) (rxn05439), EC 1.3.1.0
   NADH + H+ + 5-methyl-trans-hex-2-enoyl-ACP → NAD + 5-methyl-hexanoyl-ACP  (cytosol)
   Genes: peg.1308

393. 5-methyl-hexanoyl-ACP:malonyl-[acyl-carrier-protein] C-acyltransferase (decarboxylating) (rxn05388), EC 2.3.1.0
   H+ + Malonyl-acyl-carrierprotein- + 5-methyl-hexanoyl-ACP → CO2 + ACP + 7-methyl-3-oxo-octanoyl-ACP  (cytosol)
   Genes: peg.1106 and peg.1110

394. 7-methyl-3-oxo-octanoyl-ACP:NADP+ oxidoreductase (rxn05389), EC 1.1.1.0
   NADPH + H+ + 7-methyl-3-oxo-octanoyl-ACP ⇌ NADP + 7-methyl-3-hydroxy-octanoyl-ACP  (cytosol)
   Genes: (peg.1108) or (peg.1712) or (peg.841)

395. 7-methyl-3-hydroxy-octanoyl-ACP hydro-lyase (rxn05390), EC 4.2.1.0
   7-methyl-3-hydroxy-octanoyl-ACP ⇌ H2O + 7-methyl-trans-oct-2-enoyl-ACP  (cytosol)
   Genes: peg.197

396. 7-methyl-trans-oct-2-enoyl-ACP:NAD+ oxidoreductase (A-specific) (rxn05440), EC 1.3.1.0
   NADH + H+ + 7-methyl-trans-oct-2-enoyl-ACP → NAD + 7-methyl-octanoyl-ACP  (cytosol)
   Genes: peg.1308

397. 7-methyl-octanoyl-ACP:malonyl-[acyl-carrier-protein] C-acyltransferase (decarboxylating) (rxn05392), EC 2.3.1.0
   H+ + Malonyl-acyl-carrierprotein- + 7-methyl-octanoyl-ACP → CO2 + ACP + 9-methyl-3-oxo-decanoyl-ACP  (cytosol)
   Genes: peg.1106 and peg.1110

398. 9-methyl-3-oxo-decanoyl-ACP:NADP+ oxidoreductase (rxn05393), EC 1.1.1.0
   NADPH + H+ + 9-methyl-3-oxo-decanoyl-ACP ⇌ NADP + 9-methyl-3-hydroxy-decanoyl-ACP  (cytosol)
   Genes: (peg.1108) or (peg.1712) or (peg.841)

399. 9-methyl-3-hydroxy-decanoyl-ACP hydro-lyase (rxn05394), EC 4.2.1.0
   9-methyl-3-hydroxy-decanoyl-ACP ⇌ H2O + 9-methyl-trans-dec-2-enoyl-ACP  (cytosol)
   Genes: peg.197

400. 9-methyl-trans-dec-2-enoyl-ACP:NAD+ oxidoreductase (A-specific) (rxn05441), EC 1.3.1.0
   NADH + H+ + 9-methyl-trans-dec-2-enoyl-ACP → NAD + 9-methyl-decanoyl-ACP  (cytosol)
   Genes: peg.1308

401. 9-methyl-decanoyl-ACP:malonyl-[acyl-carrier-protein] C-acyltransferase (decarboxylating) (rxn05396), EC 2.3.1.0
   H+ + Malonyl-acyl-carrierprotein- + 9-methyl-decanoyl-ACP → CO2 + ACP + 11-methyl-3-oxo-dodecanoyl-ACP  (cytosol)
   Genes: peg.1106 and peg.1110

402. 11-methyl-3-oxo-dodecanoyl-ACP:NADP+ oxidoreductase (rxn05397), EC 1.1.1.0
   NADPH + H+ + 11-methyl-3-oxo-dodecanoyl-ACP ⇌ NADP + 11-methyl-3-hydroxy-dodecanoyl-ACP  (cytosol)
   Genes: (peg.1108) or (peg.1712) or (peg.841)

403. 11-methyl-3-hydroxy-dodecanoyl-ACP hydro-lyase (rxn05398), EC 4.2.1.0
   11-methyl-3-hydroxy-dodecanoyl-ACP ⇌ H2O + 11-methyl-trans-dodec-2-enoyl-ACP  (cytosol)
   Genes: peg.197

404. 11-methyl-trans-dodec-2-enoyl-ACP:NAD+ oxidoreductase (A-specific) (rxn05442), EC 1.3.1.0
   NADH + H+ + 11-methyl-trans-dodec-2-enoyl-ACP → NAD + 11-methyl-dodecanoyl-ACP  (cytosol)
   Genes: peg.1308

405. 11-methyl-dodecanoyl-ACP:malonyl-[acyl-carrier-protein] C-acyltransferase (decarboxylating) (rxn05400), EC 2.3.1.0
   H+ + Malonyl-acyl-carrierprotein- + 11-methyl-dodecanoyl-ACP → CO2 + ACP + 13-methyl-3-oxo-tetra-decanoyl-ACP  (cytosol)
   Genes: peg.1106 and peg.1110

406. 13-methyl-3-oxo-tetra-decanoyl-ACP:NADP+ oxidoreductase (rxn05401), EC 1.1.1.0
   NADPH + H+ + 13-methyl-3-oxo-tetra-decanoyl-ACP ⇌ NADP + 13-methyl-3-hydroxy-tetra-decanoyl-ACP  (cytosol)
   Genes: (peg.1108) or (peg.1712) or (peg.841)

407. 13-methyl-3-hydroxy-tetra-decanoyl-ACP hydro-lyase (rxn05402), EC 4.2.1.0
   13-methyl-3-hydroxy-tetra-decanoyl-ACP ⇌ H2O + 13-methyl-trans-tetra-dec-2-enoyl-ACP  (cytosol)
   Genes: peg.197

408. 13-methyl-trans-tetra-dec-2-enoyl-ACP:NAD+ oxidoreductase (A-specific) (rxn05443), EC 1.3.1.0
   NADH + H+ + 13-methyl-trans-tetra-dec-2-enoyl-ACP → NAD + 13-methyl-tetra-decanoyl-ACP  (cytosol)
   Genes: peg.1308

409. 13-methyl-tetra-decanoyl-ACP:malonyl-[acyl-carrier-protein] C-acyltransferase (decarboxylating) (rxn05404), EC 2.3.1.0
   H+ + Malonyl-acyl-carrierprotein- + 13-methyl-tetra-decanoyl-ACP → CO2 + ACP + 15-methyl-3-oxo-hexa-decanoyl-ACP  (cytosol)
   Genes: peg.1106 and peg.1110

410. 15-methyl-3-oxo-hexa-decanoyl-ACP:NADP+ oxidoreductase (rxn05405), EC 1.1.1.0
   NADPH + H+ + 15-methyl-3-oxo-hexa-decanoyl-ACP ⇌ NADP + 15-methyl-3-hydroxy-hexa-decanoyl-ACP  (cytosol)
   Genes: (peg.1108) or (peg.1712) or (peg.841)

411. 15-methyl-3-hydroxy-hexa-decanoyl-ACP hydro-lyase (rxn05406), EC 4.2.1.0
   15-methyl-3-hydroxy-hexa-decanoyl-ACP ⇌ H2O + 15-methyl-trans-hexa-dec-2-enoyl-ACP  (cytosol)
   Genes: peg.197

412. 15-methyl-trans-hexa-dec-2-enoyl-ACP:NAD+ oxidoreductase (A-specific) (rxn05444), EC 1.3.1.0
   NADH + H+ + 15-methyl-trans-hexa-dec-2-enoyl-ACP → NAD + 15-methyl-hexa-decanoyl-ACP  (cytosol)
   Genes: peg.1308

413. 4-methyl-3-oxo-pentanoyl-ACP:NADP+ oxidoreductase (rxn05410), EC 1.1.1.0
   NADPH + H+ + 4-methyl-3-oxo-pentanoyl-ACP ⇌ NADP + 4-methyl-3-hydroxy-pentanoyl-ACP  (cytosol)
   Genes: (peg.1108) or (peg.1712) or (peg.841)

414. 4-methyl-3-hydroxy-pentanoyl-ACP hydro-lyase (rxn05411), EC 4.2.1.0
   4-methyl-3-hydroxy-pentanoyl-ACP ⇌ H2O + 4-methyl-trans-pent-2-enoyl-ACP  (cytosol)
   Genes: peg.197

415. 4-methyl-trans-pent-2-enoyl-ACP:NAD+ oxidoreductase (A-specific) (rxn05445), EC 1.3.1.0
   NADH + H+ + 4-methyl-trans-pent-2-enoyl-ACP → NAD + 4-methyl-pentanoyl-ACP  (cytosol)
   Genes: peg.1308

416. 4-methyl-pentanoyl-ACP:malonyl-[acyl-carrier-protein] C-acyltransferase (decarboxylating) (rxn05413), EC 2.3.1.0
   H+ + Malonyl-acyl-carrierprotein- + 4-methyl-pentanoyl-ACP → CO2 + ACP + 6-methyl-3-oxo-heptanoyl-ACP  (cytosol)
   Genes: peg.1106 and peg.1110

417. 6-methyl-3-oxo-heptanoyl-ACP:NADP+ oxidoreductase (rxn05414), EC 1.1.1.0
   NADPH + H+ + 6-methyl-3-oxo-heptanoyl-ACP ⇌ NADP + 6-methyl-3-hydroxy-heptanoyl-ACP  (cytosol)
   Genes: (peg.1108) or (peg.1712) or (peg.841)

418. 6-methyl-3-hydroxy-heptanoyl-ACP hydro-lyase (rxn05415), EC 4.2.1.0
   6-methyl-3-hydroxy-heptanoyl-ACP ⇌ H2O + 6-methyl-trans-hept-2-enoyl-ACP  (cytosol)
   Genes: peg.197

419. 6-methyl-trans-hept-2-enoyl-ACP:NAD+ oxidoreductase (A-specific) (rxn05446), EC 1.3.1.0
   NADH + H+ + 6-methyl-trans-hept-2-enoyl-ACP → NAD + 6-methyl-heptanoyl-ACP  (cytosol)
   Genes: peg.1308

420. 6-methyl-heptanoyl-ACP:malonyl-[acyl-carrier-protein] C-acyltransferase (decarboxylating) (rxn05417), EC 2.3.1.0
   H+ + Malonyl-acyl-carrierprotein- + 6-methyl-heptanoyl-ACP → CO2 + ACP + 8-methyl-3-oxo-nonanoyl-ACP  (cytosol)
   Genes: peg.1106 and peg.1110

421. 8-methyl-3-oxo-nonanoyl-ACP:NADP+ oxidoreductase (rxn05418), EC 1.1.1.0
   NADPH + H+ + 8-methyl-3-oxo-nonanoyl-ACP ⇌ NADP + 8-methyl-3-hydroxy-nonanoyl-ACP  (cytosol)
   Genes: (peg.1108) or (peg.1712) or (peg.841)

422. 8-methyl-3-hydroxy-nonanoyl-ACP hydro-lyase (rxn05419), EC 4.2.1.0
   8-methyl-3-hydroxy-nonanoyl-ACP ⇌ H2O + 8-methyl-trans-non-2-enoyl-ACP  (cytosol)
   Genes: peg.197

423. 8-methyl-trans-non-2-enoyl-ACP:NAD+ oxidoreductase (A-specific) (rxn05447), EC 1.3.1.0
   NADH + H+ + 8-methyl-trans-non-2-enoyl-ACP → NAD + 8-methyl-nonanoyl-ACP  (cytosol)
   Genes: peg.1308

424. 8-methyl-nonanoyl-ACP:malonyl-[acyl-carrier-protein] C-acyltransferase (decarboxylating) (rxn05421), EC 2.3.1.0
   H+ + Malonyl-acyl-carrierprotein- + 8-methyl-nonanoyl-ACP → CO2 + ACP + 10-methyl-3-oxo-undecanoyl-ACP  (cytosol)
   Genes: peg.1106 and peg.1110

425. 10-methyl-3-oxo-undecanoyl-ACP:NADP+ oxidoreductase (rxn05422), EC 1.1.1.0
   NADPH + H+ + 10-methyl-3-oxo-undecanoyl-ACP ⇌ NADP + 10-methyl-3-hydroxy-undecanoyl-ACP  (cytosol)
   Genes: (peg.1108) or (peg.1712) or (peg.841)

426. 10-methyl-3-hydroxy-undecanoyl-ACP hydro-lyase (rxn05423), EC 4.2.1.0
   10-methyl-3-hydroxy-undecanoyl-ACP ⇌ H2O + 10-methyl-trans-undec-2-enoyl-ACP  (cytosol)
   Genes: peg.197

427. 10-methyl-trans-undec-2-enoyl-ACP:NAD+ oxidoreductase (A-specific) (rxn05448), EC 1.3.1.0
   NADH + H+ + 10-methyl-trans-undec-2-enoyl-ACP → NAD + 10-methyl-undecanoyl-ACP  (cytosol)
   Genes: peg.1308

428. 10-methyl-undecanoyl-ACP:malonyl-[acyl-carrier-protein] C-acyltransferase (decarboxylating) (rxn05425), EC 2.3.1.0
   H+ + Malonyl-acyl-carrierprotein- + 10-methyl-undecanoyl-ACP → CO2 + ACP + 12-methyl-3-oxo-tridecanoyl-ACP  (cytosol)
   Genes: peg.1106 and peg.1110

429. 12-methyl-3-oxo-tridecanoyl-ACP:NADP+ oxidoreductase (rxn05426), EC 1.1.1.0
   NADPH + H+ + 12-methyl-3-oxo-tridecanoyl-ACP ⇌ NADP + 12-methyl-3-hydroxy-tridecanoyl-ACP  (cytosol)
   Genes: (peg.1108) or (peg.1712) or (peg.841)

430. 12-methyl-3-hydroxy-tridecanoyl-ACP hydro-lyase (rxn05427), EC 4.2.1.0
   12-methyl-3-hydroxy-tridecanoyl-ACP ⇌ H2O + 12-methyl-trans-tridec-2-enoyl-ACP  (cytosol)
   Genes: peg.197

431. 12-methyl-trans-tridec-2-enoyl-ACP:NAD+ oxidoreductase (A-specific) (rxn05449), EC 1.3.1.0
   NADH + H+ + 12-methyl-trans-tridec-2-enoyl-ACP → NAD + 12-methyl-tridecanoyl-ACP  (cytosol)
   Genes: peg.1308

432. 12-methyl-tridecanoyl-ACP:malonyl-[acyl-carrier-protein] C-acyltransferase (decarboxylating) (rxn05429), EC 2.3.1.0
   H+ + Malonyl-acyl-carrierprotein- + 12-methyl-tridecanoyl-ACP → CO2 + ACP + 14-methyl-3-oxo-pentadecanoyl-ACP  (cytosol)
   Genes: peg.1106 and peg.1110

433. 14-methyl-3-oxo-pentadecanoyl-ACP:NADP+ oxidoreductase (rxn05430), EC 1.1.1.0
   NADPH + H+ + 14-methyl-3-oxo-pentadecanoyl-ACP ⇌ NADP + 14-methyl-3-hydroxy-pentadecanoyl-ACP  (cytosol)
   Genes: (peg.1108) or (peg.1712) or (peg.841)

434. 14-methyl-3-hydroxy-pentadecanoyl-ACP hydro-lyase (rxn05431), EC 4.2.1.0
   14-methyl-3-hydroxy-pentadecanoyl-ACP ⇌ H2O + 14-methyl-trans-pentadec-2-enoyl-ACP  (cytosol)
   Genes: peg.197

435. 14-methyl-trans-pentadec-2-enoyl-ACP:NAD+ oxidoreductase (A-specific) (rxn05450), EC 1.3.1.0
   NADH + H+ + 14-methyl-trans-pentadec-2-enoyl-ACP → NAD + 14-methyl-pentadecanoyl-ACP  (cytosol)
   Genes: peg.1308

436. isoheptadecanoyl-CDPdiacylglycerol-serine O-phosphatidyltransferase (rxn10226), EC 2.7.8.8
   L-Serine + CDP-1,2-diisoheptadecanoylglycerol → CMP + H+ + Diisoheptadecanoylphosphatidylserine  (cytosol)
   Genes: peg.2916

437. isoheptadecanoyl-phosphatidylserine decarboxylase (rxn10232), EC 4.1.1.65
   2 H+ + Diisoheptadecanoylphosphatidylserine ⇌ CO2 + Diisoheptadecanoylphosphatidylethanolamine  (cytosol)
   Genes: peg.4574

438. Ammonia transport via diffusion (rxn05466)
   NH3 [extracellular] ⇌ NH3 [cytosol]
   Genes: peg.418

439. Heme O synthase (rxn08707), EC 2.5.1.-
   H2O + Heme + Farnesyldiphosphate ⇌ PPi + hemeO  (cytosol)
   Genes: peg.394

440. L-Arabinose-ABC transport (rxn05173)
   H2O [cytosol] + ATP [cytosol] + L-Arabinose [extracellular] → ADP [cytosol] + Phosphate [cytosol] + H+ [cytosol] + L-Arabinose [cytosol]
   Genes: (peg.2409 and peg.2410 and peg.2411) or (peg.3259)

441. L-arabinose transport via proton symport (rxn05500)
   H+ [extracellular] + L-Arabinose [extracellular] ⇌ H+ [cytosol] + L-Arabinose [cytosol]
   Genes: (peg.3268) or (peg.3384)

442. Dipeptide transport via ABC system (met-ala) (rxn05536), EC 3.A.1.5.-
   H2O [cytosol] + ATP [cytosol] + met-L-ala-L [extracellular] → ADP [cytosol] + Phosphate [cytosol] + H+ [cytosol] + met-L-ala-L [cytosol]
   Genes: (peg.1025) or (peg.1929) or (peg.2032 and peg.2034 and peg.2036) or (peg.2210 and peg.2211 and peg.2212 and peg.2213) or (peg.2538 and peg.2539 and peg.2540 and peg.2541 and peg.2542) or (peg.2617 and peg.2618) or (peg.3939 and peg.3940 and peg.3941 and peg.3942 and peg.3943) or (peg.598) or (peg.881)

443. L-Glutamine-ABC transport (rxn05155), EC 3.6.3.21, 7.4.2.1
   H2O [cytosol] + ATP [cytosol] + L-Glutamine [extracellular] → ADP [cytosol] + Phosphate [cytosol] + L-Glutamine [cytosol] + H+ [cytosol]
   Genes: peg.2111

444. 4-hydroxyphenylacetate,NADH:oxygen oxidoreductase (3-hydroxylating) (rxn01945), EC 1.14.13.3
   NADH + O2 + H+ + 4-Hydroxyphenylacetate → H2O + NAD + Homoprotocatechuate  (cytosol)
   Genes: peg.4793

445. L-Valine-ABC transport (rxn05168), EC 3.6.3.22
   H2O [cytosol] + ATP [cytosol] + L-Valine [extracellular] → ADP [cytosol] + Phosphate [cytosol] + H+ [cytosol] + L-Valine [cytosol]
   Genes: (peg.2294 and peg.2295 and peg.2296 and peg.2297 and peg.2298) or (peg.302 and peg.303 and peg.304 and peg.305 and peg.306) or (peg.3858 and peg.3859 and peg.3860 and peg.3861) or (peg.3865)

446. L-valine transport in via proton symport (rxn05669)
   H+ [extracellular] + L-Valine [extracellular] ⇌ H+ [cytosol] + L-Valine [cytosol]
   Genes: peg.344

447. Dipeptide transport via ABC system (ala-leu) (rxn05544), EC 3.6.3.23, 3.A.1.5.-
   H2O [cytosol] + ATP [cytosol] + Ala-Leu [extracellular] → ADP [cytosol] + Phosphate [cytosol] + H+ [cytosol] + Ala-Leu [cytosol]
   Genes: (peg.1025) or (peg.1929) or (peg.2032 and peg.2034 and peg.2036) or (peg.2210 and peg.2211 and peg.2212 and peg.2213) or (peg.2538 and peg.2539 and peg.2540 and peg.2541 and peg.2542) or (peg.2617 and peg.2618) or (peg.3939 and peg.3940 and peg.3941 and peg.3942 and peg.3943) or (peg.598) or (peg.881)

448. Deoxyribose transport via ABC system (rxn05549), EC 3.6.3.17
   H2O [cytosol] + ATP [cytosol] + Thyminose [extracellular] → ADP [cytosol] + Phosphate [cytosol] + H+ [cytosol] + Thyminose [cytosol]
   Genes: peg.4505 and peg.4506

449. Betaine-ABC transport (rxn05181), EC 3.A.1.12.-
   H2O [cytosol] + ATP [cytosol] + BET [extracellular] → ADP [cytosol] + Phosphate [cytosol] + H+ [cytosol] + BET [cytosol]
   Genes: peg.3013 and peg.3014 and peg.3015

450. betaine (glycine betaine) transport in/out via proton symport (rxn05579), EC 2.A.1.6.-
   H+ [extracellular] + BET [extracellular] ⇌ H+ [cytosol] + BET [cytosol]
   Genes: peg.1031

451. magnesium transport in/out via permease (no H+) (rxn05616), EC 1.A.35.-.-
   Mg [extracellular] → Mg [cytosol]
   Genes: (peg.2636) or (peg.4346)

452. 2,3-Dihydroxy-3-methylbutanoate:NADP+ oxidoreductase (isomerizing) (rxn02186), EC 1.1.1.86
   NADPH + H+ + ALCTT ⇌ NADP + 2,3-Dihydroxy-isovalerate  (cytosol)
   Genes: peg.4310

453. Gly-Cys ABC transporters (rxn12848), EC 3.A.1.5.-
   H2O [cytosol] + ATP [cytosol] + Gly-Cys [extracellular] → ADP [cytosol] + Phosphate [cytosol] + Gly-Cys [cytosol]
   Genes: (peg.1025) or (peg.1929) or (peg.2032 and peg.2034 and peg.2036) or (peg.2210 and peg.2211 and peg.2212 and peg.2213) or (peg.2538 and peg.2539 and peg.2540 and peg.2541 and peg.2542) or (peg.2617 and peg.2618) or (peg.3939 and peg.3940 and peg.3941 and peg.3942 and peg.3943) or (peg.598) or (peg.881)